One subsystem of KBase model GCF_000018865.1, a genome-scale metabolic model of Chloroflexus aurantiacus J-10-fl: 20 reactions and 27 genes.
The model file names no subsystems; reactions are grouped by the subsystem or pathway that their identifiers have in BiGG, VMH, KEGG or MetaCyc, so a group may be only a fragment of its pathway.

1. ATP:L-aspartate 4-phosphotransferase, EC 2.7.2.4
   ATP + L-Aspartate <-> ADP + 4-Phospho-L-aspartate  (cytosol)
   Genes: Caur_1964

2. L-Aspartate-4-semialdehyde:NADP+ oxidoreductase (phosphorylating), EC 1.2.1.11
   NADPH + H+ + 4-Phospho-L-aspartate -> NADP + Phosphate + L-Aspartate4-semialdehyde  (cytosol)
   Genes: Caur_0217

3. L-Homoserine:NAD+ oxidoreductase, EC 1.1.1.3
   NAD + L-Homoserine <-> NADH + H+ + L-Aspartate4-semialdehyde  (cytosol)
   Genes: Caur_3338 and Caur_1922 and Caur_1213 and Caur_3187

4. L-Homoserine:NADP+ oxidoreductase, EC 1.1.1.3
   NADP + L-Homoserine <-> NADPH + H+ + L-Aspartate4-semialdehyde  (cytosol)
   Genes: Caur_3338 and Caur_1922 and Caur_1213 and Caur_3187

5. ATP:(R)-glycerate 3-phosphotransferase, EC 2.7.1.31
   ATP + Glycerate <-> ADP + H+ + 3-Phosphoglycerate  (cytosol)
   Genes: Caur_0619

6. 3-Phospho-D-glycerate:NAD+ 2-oxidoreductase, EC 1.1.1.95
   NAD + 3-Phosphoglycerate <-> NADH + H+ + 3-Phosphonooxypyruvate  (cytosol)
   Genes: Caur_2890 and Caur_0280

7. 3-Phosphoserine:2-oxoglutarate aminotransferase, EC 2.6.1.52
   2-Oxoglutarate + phosphoserine <-> L-Glutamate + 3-Phosphonooxypyruvate  (cytosol)
   Genes: Caur_0993

8. Sarcosine:oxygen oxidoreductase (demethylating), EC 1.5.3.1
   H2O + O2 + Sarcosine -> H2O2 + Glycine + Formaldehyde  (cytosol)
   Genes: Caur_0422

9. 5,10-Methylenetetrahydrofolate:glycine hydroxymethyltransferase, EC 2.1.2.1
   H2O + Glycine + 5-10-Methylenetetrahydrofolate <-> L-Serine + Tetrahydrofolate  (cytosol)
   Genes: Caur_2543

10. L-serine hydro-lyase [adding 1-C-(indol-3-yl)glycerol 3-phosphate; L-tryptophan and glyceraldehyde-3-phosphate-forming], EC 4.2.1.20
   L-Serine + Indoleglycerol phosphate -> H2O + L-Tryptophan + Glyceraldehyde3-phosphate  (cytosol)
   Genes: Caur_2705 and Caur_0683

11. S-aminomethyldihydrolipoylprotein:(6S)-tetrahydrofolate aminomethyltransferase (ammonia-forming), EC 2.1.2.10
   Tetrahydrofolate + S-Aminomethyldihydrolipoylprotein -> NH3 + 5-10-Methylenetetrahydrofolate + Dihydrolipolprotein  (cytosol)
   Genes: Caur_3497 and Caur_3498

12. dihydrolipoylprotein:NAD+ oxidoreductase, EC 1.8.1.4
   NAD + Dihydrolipolprotein <-> NADH + H+ + Lipoylprotein  (cytosol)
   Genes: Caur_0170 or Caur_3498 or (Caur_3499 and Caur_3498 and Caur_3501)

13. glycine:lipoylprotein oxidoreductase (decarboxylating and acceptor-aminomethylating), EC 1.4.4.2
   Glycine + H+ + Lipoylprotein -> CO2 + S-Aminomethyldihydrolipoylprotein  (cytosol)
   Genes: Caur_3501 or Caur_3499

14. L-threonine acetaldehyde-lyase (glycine-forming), EC 4.1.2.5
   L-Threonine <-> Glycine + Acetaldehyde  (cytosol)
   Genes: Caur_2587

15. D-Glycerate:NADP+ 2-oxidoreductase, EC 1.1.1.79, 1.1.1.81
   NADP + Glycerate <-> NADPH + H+ + Hydroxypyruvate  (cytosol)
   Genes: Caur_0825

16. D-Glycerate:NAD+ 2-oxidoreductase, EC 1.1.1.26, 1.1.1.29, 1.1.1.81
   NAD + Glycerate <-> NADH + H+ + Hydroxypyruvate  (cytosol)
   Genes: Caur_0825

17. ATP:L-homoserine O-phosphotransferase, EC 2.7.1.39
   ATP + L-Homoserine <-> ADP + H+ + O-Phospho-L-homoserine  (cytosol)
   Genes: Caur_3298

18. O-phospho-L-homoserine phosphate-lyase (adding water;L-threonine-forming), EC 4.2.3.1, 4.2.99.2
   H2O + O-Phospho-L-homoserine -> Phosphate + L-Threonine  (cytosol)
   Genes: Caur_1947

19. L-threonine ammonia-lyase (2-oxobutanoate-forming), EC 4.3.1.19
   L-Threonine -> NH3 + 2-Oxobutyrate  (cytosol)
   Genes: (Caur_1249 and Caur_3892) or Caur_2585

20. O-phospho-L-serine phosphohydrolase, EC 3.1.3.3
   H2O + phosphoserine -> Phosphate + L-Serine  (cytosol)
   Genes: Caur_0459

Genes: Caur_0170, Caur_3498, Caur_3499, Caur_3501, Caur_1964, Caur_0619, Caur_2543, Caur_0422, Caur_3338, Caur_1922, Caur_1213, Caur_3187, Caur_0217, Caur_1249, Caur_3892, Caur_2585, Caur_0825, Caur_3298, Caur_0459, Caur_1947, Caur_2890, Caur_0280, Caur_3497, Caur_2587, Caur_2705, Caur_0683, Caur_0993

Subsystem: Glycine, serine and threonine metabolism